A KEGG organism pathway
Organism: Salmonella enterica subsp. enterica serovar Heidelberg CFSAN002069 (Prokaryotes > Bacteria > Enterobacteria > Salmonella)
Derived from the reference map by orthology, which does not show that the pathway is active here.
Only part of this genome's gene assignments is listed here. (part 4 of 10)

## Reaction sequence 29
Step 8: (S)-Malate <=> Oxaloacetate. Reaction R00342 (CFSAN002069_15375), as in step 10 of reaction sequence 6.

## Reaction sequence 30
Step 1: Chorismate <=> Anthranilate. Chorismate + Ammonia <=> Anthranilate + Pyruvate + H2O (R00985, EC 4.1.3.27). Catalysed by anthranilate synthase component I: CFSAN002069_00335; anthranilate synthase/phosphoribosyltransferase: CFSAN002069_00330. Alternatively: Chorismate + L-Glutamine <=> Anthranilate + Pyruvate + L-Glutamate (R00986, EC 4.1.3.27). Catalysed by anthranilate synthase component I: CFSAN002069_00335; anthranilate synthase/phosphoribosyltransferase: CFSAN002069_00330.
Step 2: Anthranilate <=> N-(5-Phospho-D-ribosyl)anthranilate. N-(5-Phospho-D-ribosyl)anthranilate + Diphosphate <=> Anthranilate + 5-Phospho-alpha-D-ribose 1-diphosphate (R01073, EC 2.4.2.18). Catalysed by anthranilate synthase/phosphoribosyltransferase: CFSAN002069_00330.
Step 3: N-(5-Phospho-D-ribosyl)anthranilate <=> 1-(2-Carboxyphenylamino)-1-deoxy-D-ribulose 5-phosphate (R03509, EC 5.3.1.24). Catalysed by indole-3-glycerol phosphate synthase / phosphoribosylanthranilate isomerase: CFSAN002069_00325.
Step 4: 1-(2-Carboxyphenylamino)-1-deoxy-D-ribulose 5-phosphate <=> Indoleglycerol phosphate. 1-(2-Carboxyphenylamino)-1-deoxy-D-ribulose 5-phosphate <=> Indoleglycerol phosphate + CO2 + H2O (R03508, EC 4.1.1.48). Catalysed by indole-3-glycerol phosphate synthase / phosphoribosylanthranilate isomerase: CFSAN002069_00325.
Step 5: Indoleglycerol phosphate <=> L-Tryptophan. L-Serine + Indoleglycerol phosphate <=> L-Tryptophan + D-Glyceraldehyde 3-phosphate + H2O (R02722, EC 4.2.1.20). Catalysed by tryptophan synthase alpha chain: CFSAN002069_00315; tryptophan synthase beta chain: CFSAN002069_00320.

## Reaction sequence 31
Step 1: Acetyl-CoA + Oxaloacetate <=> Citrate. Reaction R00351 (gltA, CFSAN002069_07005), as in step 1 of reaction sequence 6.
Step 2: Citrate <=> cis-Aconitate. Reaction R01325 (CFSAN002069_00395, CFSAN002069_08425), as in step 2 of reaction sequence 6.
Step 3: cis-Aconitate <=> Isocitrate. Reaction R01900 (CFSAN002069_00395, CFSAN002069_08425), as in step 2 of reaction sequence 6.
Step 4: Isocitrate <=> Glyoxylate. Isocitrate <=> Succinate + Glyoxylate (R00479, EC 4.1.3.1). Catalysed by isocitrate/methylisocitrate lyase: CFSAN002069_11195.
Step 5: Acetyl-CoA + Glyoxylate <=> (S)-Malate. (S)-Malate + CoA <=> Acetyl-CoA + H2O + Glyoxylate (R00472, EC 2.3.3.9). Catalysed by malate synthase: CFSAN002069_11200.
Step 6: (S)-Malate <=> Oxaloacetate. Reaction R00342 (CFSAN002069_15375), as in step 10 of reaction sequence 6.

## Reaction sequence 32
Step 1: D-Glucose 1-phosphate <=> ADP-glucose. ATP + D-Glucose 1-phosphate <=> Diphosphate + ADP-glucose (R00948, EC 2.7.7.27). Catalysed by glucose-1-phosphate adenylyltransferase: glgC (CFSAN002069_14500).
Step 2: ADP-glucose <=> Amylose. ADP-glucose + Amylose <=> ADP + Amylose (R02421, EC 2.4.1.21). Catalysed by starch synthase: glgA (CFSAN002069_14505).
Step 3: Amylose <=> Starch (R02110, EC 2.4.1.18). Catalysed by 1,4-alpha-glucan branching enzyme: CFSAN002069_14490.
Step 4: Starch <=> Maltodextrin. Starch + n H2O <=> (n+1) Maltodextrin (R11261, EC 3.2.1.68). Catalysed by isoamylase: CFSAN002069_01180.
Step 5: Maltodextrin <=> 1-alpha-D-[(1->4)-alpha-D-Glucosyl](n-1)-alpha-D-glucopyranoside (R01824, EC 5.4.99.15). Catalysed by (1->4)-alpha-D-glucan 1-alpha-D-glucosylmutase: CFSAN002069_01175.
Step 6: 1-alpha-D-[(1->4)-alpha-D-Glucosyl](n-1)-alpha-D-glucopyranoside <=> alpha,alpha-Trehalose. 1-alpha-D-[(1->4)-alpha-D-Glucosyl](n-1)-alpha-D-glucopyranoside + H2O <=> alpha,alpha-Trehalose + Maltodextrin (R11256, EC 3.2.1.141). Catalysed by maltooligosyltrehalose trehalohydrolase: CFSAN002069_01170.

## Reaction sequence 33
Step 1: UDP <=> dUDP. Reaction R02018 (CFSAN002069_18230, CFSAN002069_20460, CFSAN002069_18225, CFSAN002069_20455), as in step 7 of reaction sequence 20.
Step 2: dUDP <=> dUTP. Reaction R02331 (CFSAN002069_19135), as in step 8 of reaction sequence 20.
Step 3: dUTP <=> dUMP. dUTP + H2O <=> dUMP + Diphosphate (R02100, EC 3.6.1.23). Catalysed by dUTP diphosphatase: CFSAN002069_13380.
Step 4: dUMP <=> dTMP. dUMP + 5,10-Methylenetetrahydrofolate <=> Dihydrofolate + dTMP (R02101, EC 2.1.1.45). Catalysed by thymidylate synthase: CFSAN002069_17210.
Step 5: dTMP <=> dTDP. ATP + dTMP <=> ADP + dTDP (R02094, EC 2.7.4.9). Catalysed by dTMP kinase: CFSAN002069_03020.
Step 6: dTDP <=> dTTP. ATP + dTDP <=> ADP + dTTP (R02093, EC 2.7.4.6). Catalysed by nucleoside-diphosphate kinase: CFSAN002069_19135.

## Reaction sequence 34
Step 1: L-Glutamate <=> N-Acetyl-L-glutamate. Acetyl-CoA + L-Glutamate <=> CoA + N-Acetyl-L-glutamate (R00259, EC 2.3.1.1). Catalysed by amino-acid N-acetyltransferase: CFSAN002069_17260.
Step 2: N-Acetyl-L-glutamate <=> N-Acetyl-L-glutamate 5-phosphate. ATP + N-Acetyl-L-glutamate <=> ADP + N-Acetyl-L-glutamate 5-phosphate (R02649, EC 2.7.2.8). Catalysed by acetylglutamate kinase: CFSAN002069_11480.
Step 3: N-Acetyl-L-glutamate 5-phosphate <=> N-Acetyl-L-glutamate 5-semialdehyde. N-Acetyl-L-glutamate 5-semialdehyde + Orthophosphate + NADP+ <=> N-Acetyl-L-glutamate 5-phosphate + NADPH + H+ (R03443, EC 1.2.1.38). Catalysed by N-acetyl-gamma-glutamyl-phosphate reductase: CFSAN002069_11485.
Step 4: N-Acetyl-L-glutamate 5-semialdehyde <=> N-Acetylornithine. N-Acetylornithine + 2-Oxoglutarate <=> N-Acetyl-L-glutamate 5-semialdehyde + L-Glutamate (R02283, EC 2.6.1.11). Catalysed by acetylornithine/N-succinyldiaminopimelate aminotransferase: argD.
Step 5: N-Acetylornithine <=> L-Ornithine. N-Acetylornithine + H2O <=> Acetate + L-Ornithine (R00669, EC 3.5.1.16). Catalysed by acetylornithine deacetylase: CFSAN002069_11490.

## Reaction sequence 35
Step 1: IMP <=> Xanthosine 5'-phosphate. IMP + NAD+ + H2O <=> Xanthosine 5'-phosphate + NADH + H+ (R01130, EC 1.1.1.205). Catalysed by IMP dehydrogenase: CFSAN002069_19215.
Step 2: Xanthosine 5'-phosphate <=> GMP. ATP + Xanthosine 5'-phosphate + Ammonia <=> AMP + Diphosphate + GMP (R01230, EC 6.3.5.2). Catalysed by GMP synthase (glutamine-hydrolysing): guaA (CFSAN002069_19220), CFSAN002069_19570. Alternatively: ATP + Xanthosine 5'-phosphate + L-Glutamine + H2O <=> AMP + Diphosphate + GMP + L-Glutamate (R01231, EC 6.3.5.2). Catalysed by GMP synthase (glutamine-hydrolysing): guaA, CFSAN002069_19570.
Step 3: GMP <=> GDP. ATP + GMP <=> ADP + GDP (R00332, EC 2.7.4.8). Catalysed by guanylate kinase: gmk (CFSAN002069_13335).
Step 4: GDP <=> GTP. ATP + GDP <=> ADP + GTP (R00330, EC 2.7.4.6). Catalysed by nucleoside-diphosphate kinase: CFSAN002069_19135.

## Reaction sequence 36
Step 1: UMP <=> UDP. ATP + UMP <=> ADP + UDP (R00158, EC 2.7.4.22). Catalysed by uridylate kinase: CFSAN002069_08055.
Step 2: UDP <=> UTP. ATP + UDP <=> ADP + UTP (R00156, EC 2.7.4.6). Catalysed by nucleoside-diphosphate kinase: CFSAN002069_19135.
Step 3: UTP <=> CTP. ATP + UTP + Ammonia <=> ADP + Orthophosphate + CTP (R00571, EC 6.3.4.2). Catalysed by CTP synthase: pyrG (CFSAN002069_17505). Alternatively: ATP + UTP + L-Glutamine + H2O <=> ADP + Orthophosphate + CTP + L-Glutamate (R00573, EC 6.3.4.2). Catalysed by CTP synthase: pyrG.
Step 4: CTP <=> CDP. ATP + CDP <=> ADP + CTP (R00570, EC 2.7.4.6). Catalysed by nucleoside-diphosphate kinase: CFSAN002069_19135.

## Reaction sequence 37
Step 1: D-Glucuronate <=> D-Fructuronate (R01482, EC 5.3.1.12). Catalysed by glucuronate isomerase: CFSAN002069_16460.
Step 2: D-Fructuronate <=> D-Mannonate. D-Mannonate + NAD+ <=> D-Fructuronate + NADH + H+ (R02454, EC 1.1.1.57). Catalysed by fructuronate reductase: CFSAN002069_01455, CFSAN002069_16465.
Step 3: D-Mannonate <=> 2-Dehydro-3-deoxy-D-gluconate. D-Mannonate <=> 2-Dehydro-3-deoxy-D-gluconate + H2O (R05606, EC 4.2.1.8). Catalysed by mannonate dehydratase: CFSAN002069_16470; mannonate dehydratase: CFSAN002069_01470.
Step 4: 2-Dehydro-3-deoxy-D-gluconate <=> 2-Dehydro-3-deoxy-6-phospho-D-gluconate. ATP + 2-Dehydro-3-deoxy-D-gluconate <=> ADP + 2-Dehydro-3-deoxy-6-phospho-D-gluconate (R01541, EC 2.7.1.45). Catalysed by 2-dehydro-3-deoxygluconokinase: CFSAN002069_13985.
Step 5: 2-Dehydro-3-deoxy-6-phospho-D-gluconate <=> Pyruvate + D-Glyceraldehyde 3-phosphate. 2-Dehydro-3-deoxy-6-phospho-D-gluconate <=> D-Glyceraldehyde 3-phosphate + Pyruvate (R05605, EC 4.1.2.14). Catalysed by 2-dehydro-3-deoxyphosphogluconate aldolase / (4S)-4-hydroxy-2-oxoglutarate aldolase: CFSAN002069_22405; 2-dehydro-3-deoxy-phosphogluconate aldolase: CFSAN002069_13200.

## Reaction sequence 38
Step 1: Sedoheptulose 7-phosphate <=> D-glycero-beta-D-manno-Heptose 7-phosphate (R05645, EC 5.3.1.28). Catalysed by D-sedoheptulose 7-phosphate isomerase: gmhA (CFSAN002069_07590).
Step 2: D-glycero-beta-D-manno-Heptose 7-phosphate <=> D-glycero-beta-D-manno-Heptose 1,7-bisphosphate. ATP + D-glycero-beta-D-manno-Heptose 7-phosphate <=> ADP + D-glycero-beta-D-manno-Heptose 1,7-bisphosphate (R05646, EC 2.7.1.167). Catalysed by D-beta-D-heptose 7-phosphate kinase / D-beta-D-heptose 1-phosphate adenosyltransferase: CFSAN002069_16140.
Step 3: D-glycero-beta-D-manno-Heptose 1,7-bisphosphate <=> D-glycero-beta-D-manno-Heptose 1-phosphate. D-glycero-beta-D-manno-Heptose 1,7-bisphosphate + H2O <=> D-glycero-beta-D-manno-Heptose 1-phosphate + Orthophosphate (R05647, EC 3.1.3.82). Catalysed by D-glycero-D-manno-heptose 1,7-bisphosphate phosphatase: CFSAN002069_07905.
Step 4: D-glycero-beta-D-manno-Heptose 1-phosphate <=> ADP-D-glycero-beta-D-manno-heptose. ATP + D-glycero-beta-D-manno-Heptose 1-phosphate <=> Diphosphate + ADP-D-glycero-beta-D-manno-heptose (R05644, EC 2.7.7.70). Catalysed by D-beta-D-heptose 7-phosphate kinase / D-beta-D-heptose 1-phosphate adenosyltransferase: CFSAN002069_16140.
Step 5: ADP-D-glycero-beta-D-manno-heptose <=> ADP-L-glycero-beta-D-manno-heptose (R05176, EC 5.1.3.20). Catalysed by ADP-L-glycero-D-manno-heptose 6-epimerase: rfaD (CFSAN002069_13490).

## Reaction sequence 39
Step 1: L-Aspartate <=> Iminoaspartate. L-Aspartate + Oxygen <=> Iminoaspartate + Hydrogen peroxide (R00481, EC 1.4.3.16). Catalysed by L-aspartate oxidase: CFSAN002069_18830.
Step 2: Iminoaspartate <=> Quinolinate. Quinolinate + 2 H2O + Orthophosphate <=> Iminoaspartate + Glycerone phosphate (R04292, EC 2.5.1.72). Catalysed by quinolinate synthase: CFSAN002069_05060.
Step 3: Quinolinate <=> Nicotinate D-ribonucleotide. Nicotinate D-ribonucleotide + Diphosphate + CO2 <=> Quinolinate + 5-Phospho-alpha-D-ribose 1-diphosphate (R03348, EC 2.4.2.19). Catalysed by nicotinate-nucleotide pyrophosphorylase (carboxylating): CFSAN002069_08495.
Step 4: Nicotinate D-ribonucleotide <=> Deamino-NAD+. ATP + Nicotinate D-ribonucleotide <=> Diphosphate + Deamino-NAD+ (R03005, EC 2.7.7.1, 2.7.7.18). Catalysed by nicotinate-nucleotide adenylyltransferase: CFSAN002069_05615; HTH-type transcriptional regulator, transcriptional repressor of NAD biosynthesis genes: CFSAN002069_09300.
Step 5: Deamino-NAD+ <=> NAD+. ATP + Deamino-NAD+ + Ammonia <=> AMP + Diphosphate + NAD+ (R00189, EC 6.3.1.5). Catalysed by NAD+ synthase: nadE (CFSAN002069_02455).

## Reaction sequence 40
Step 1: L-Valine <=> 3-Methyl-2-oxobutanoic acid. Reaction R01214 (CFSAN002069_12520), as in step 5 of reaction sequence 7.
Step 2: 3-Methyl-2-oxobutanoic acid <=> 2-Dehydropantoate. 5,10-Methylenetetrahydrofolate + 3-Methyl-2-oxobutanoic acid + H2O <=> Tetrahydrofolate + 2-Dehydropantoate (R01226, EC 2.1.2.11). Catalysed by 3-methyl-2-oxobutanoate hydroxymethyltransferase: panB (CFSAN002069_08235).
Step 3: 2-Dehydropantoate <=> (R)-Pantoate. (R)-Pantoate + NADP+ <=> 2-Dehydropantoate + NADPH + H+ (R02472, EC 1.1.1.169). Catalysed by 2-dehydropantoate 2-reductase: CFSAN002069_06660, CFSAN002069_18905.
Step 4: New starting compound: L-Aspartate <=> beta-Alanine. L-Aspartate <=> beta-Alanine + CO2 (R00489, EC 4.1.1.11). Catalysed by aspartate 1-decarboxylase: CFSAN002069_08245.
Step 5: (R)-Pantoate + beta-Alanine <=> Pantothenate. ATP + (R)-Pantoate + beta-Alanine <=> AMP + Diphosphate + Pantothenate (R02473, EC 6.3.2.1). Catalysed by pantoate--beta-alanine ligase: panC (CFSAN002069_08240).

## Reaction sequence 41
Step 1: Pantothenate <=> D-4'-Phosphopantothenate. ATP + Pantothenate <=> ADP + D-4'-Phosphopantothenate (R03018, EC 2.7.1.33). Catalysed by type I pantothenate kinase: CFSAN002069_11400.
Step 2: D-4'-Phosphopantothenate <=> (R)-4'-Phosphopantothenoyl-L-cysteine. CTP + D-4'-Phosphopantothenate + L-Cysteine <=> CMP + Diphosphate + (R)-4'-Phosphopantothenoyl-L-cysteine (R04231, EC 6.3.2.5). Catalysed by phosphopantothenoylcysteine decarboxylase / phosphopantothenate---cysteine ligase: CFSAN002069_13385.
Step 3: (R)-4'-Phosphopantothenoyl-L-cysteine <=> Pantetheine 4'-phosphate. (R)-4'-Phosphopantothenoyl-L-cysteine <=> Pantetheine 4'-phosphate + CO2 (R03269, EC 4.1.1.36). Catalysed by phosphopantothenoylcysteine decarboxylase / phosphopantothenate---cysteine ligase: CFSAN002069_13385.
Step 4: Pantetheine 4'-phosphate <=> Dephospho-CoA. ATP + Pantetheine 4'-phosphate <=> Diphosphate + Dephospho-CoA (R03035, EC 2.7.7.3). Catalysed by pantetheine-phosphate adenylyltransferase: coaD (CFSAN002069_13410).
Step 5: Dephospho-CoA <=> CoA. ATP + Dephospho-CoA <=> ADP + CoA (R00130, EC 2.7.1.24). Catalysed by dephospho-CoA kinase: coaE (CFSAN002069_08520).

## Reaction sequence 42
Step 1: Pimeloyl-[acyl-carrier protein] <=> 8-Amino-7-oxononanoate. Pimeloyl-[acyl-carrier protein] + L-Alanine <=> 8-Amino-7-oxononanoate + Acyl-carrier protein + CO2 (R10124, EC 2.3.1.47). Catalysed by 8-amino-7-oxononanoate synthase: CFSAN002069_04865.
Step 2: New starting compound: Pimeloyl-CoA <=> 8-Amino-7-oxononanoate. Pimeloyl-CoA + L-Alanine <=> 8-Amino-7-oxononanoate + CoA + CO2 (R03210, EC 2.3.1.47). Catalysed by 8-amino-7-oxononanoate synthase: CFSAN002069_04865.
Step 3: 8-Amino-7-oxononanoate <=> 7,8-Diaminononanoate. S-Adenosyl-L-methionine + 8-Amino-7-oxononanoate <=> S-Adenosyl-4-methylthio-2-oxobutanoate + 7,8-Diaminononanoate (R03231, EC 2.6.1.62). Catalysed by adenosylmethionine---8-amino-7-oxononanoate aminotransferase: CFSAN002069_04875.
Step 4: 7,8-Diaminononanoate <=> Dethiobiotin. ATP + 7,8-Diaminononanoate + CO2 <=> ADP + Orthophosphate + Dethiobiotin (R03182, EC 6.3.3.3). Catalysed by dethiobiotin synthetase: CFSAN002069_01550, bioD (CFSAN002069_04855).
Step 5: Dethiobiotin <=> Biotin. Dethiobiotin + Sulfur donor + 2 S-Adenosyl-L-methionine + 2 e- + 2 H+ <=> Biotin + 2 L-Methionine + 2 5'-Deoxyadenosine (R01078, EC 2.8.1.6). Catalysed by biotin synthase: CFSAN002069_04870.

## Reaction sequence 43
Step 1: 3,4-Dihydroxyphenylacetate <=> 2-Hydroxy-5-carboxymethylmuconate semialdehyde. 3,4-Dihydroxyphenylacetate + Oxygen <=> 2-Hydroxy-5-carboxymethylmuconate semialdehyde (R03303, EC 1.13.11.15). Catalysed by 3,4-dihydroxyphenylacetate 2,3-dioxygenase: CFSAN002069_03505.
Step 2: 2-Hydroxy-5-carboxymethylmuconate semialdehyde <=> 5-Carboxymethyl-2-hydroxymuconate. 2-Hydroxy-5-carboxymethylmuconate semialdehyde + NAD+ + H2O <=> 5-Carboxymethyl-2-hydroxymuconate + NADH + H+ (R04418, EC 1.2.1.60). Catalysed by 5-carboxymethyl-2-hydroxymuconic-semialdehyde dehydrogenase: CFSAN002069_03510.
Step 3: 5-Carboxymethyl-2-hydroxymuconate <=> 5-Carboxy-2-oxohept-3-enedioate (R04379, EC 5.3.3.10). Catalysed by 5-carboxymethyl-2-hydroxymuconate isomerase: CFSAN002069_03500.
Step 4: 5-Carboxy-2-oxohept-3-enedioate <=> 2-Hydroxyhepta-2,4-dienedioate. 5-Carboxy-2-oxohept-3-enedioate <=> 2-Hydroxyhepta-2,4-dienedioate + CO2 (R04380, EC 4.1.1.68). Catalysed by 5-oxopent-3-ene-1,2,5-tricarboxylate decarboxylase / 2-hydroxyhepta-2,4-diene-1,7-dioate isomerase: CFSAN002069_03515.
Step 5: 2-Hydroxyhepta-2,4-dienedioate <=> 2-Oxohept-3-enedioate. 2-Oxohept-3-enedioate <=> 2-Hydroxyhepta-2,4-dienedioate (R04134, EC 5.3.3.-). Catalysed by 5-oxopent-3-ene-1,2,5-tricarboxylate decarboxylase / 2-hydroxyhepta-2,4-diene-1,7-dioate isomerase: CFSAN002069_03515.

## Reaction sequence 44
Step 1: D-Galactonate <=> 2-Dehydro-3-deoxy-D-galactonate. D-Galactonate <=> 2-Dehydro-3-deoxy-D-galactonate + H2O (R03033, EC 4.2.1.6). Catalysed by galactonate dehydratase: CFSAN002069_12870.
Step 2: 2-Dehydro-3-deoxy-D-galactonate <=> 2-Dehydro-3-deoxy-6-phospho-D-galactonate. ATP + 2-Dehydro-3-deoxy-D-galactonate <=> ADP + 2-Dehydro-3-deoxy-6-phospho-D-galactonate (R03387, EC 2.7.1.58). Catalysed by 2-dehydro-3-deoxygalactonokinase: CFSAN002069_12860.
Step 3: 2-Dehydro-3-deoxy-6-phospho-D-galactonate <=> D-Glyceraldehyde 3-phosphate. 2-Dehydro-3-deoxy-6-phospho-D-galactonate <=> Pyruvate + D-Glyceraldehyde 3-phosphate (R01064, EC 4.1.2.21). Catalysed by 2-dehydro-3-deoxyphosphogalactonate aldolase: CFSAN002069_12865.
Step 4: D-Glyceraldehyde 3-phosphate <=> 3-Phospho-D-glyceroyl phosphate. Reaction R01061 (CFSAN002069_02555), as in step 6 of reaction sequence 11.
Step 5: 3-Phospho-D-glyceroyl phosphate <=> 3-Phospho-D-glycerate. Reaction R01512 (CFSAN002069_16810), as in step 7 of reaction sequence 11.

## Reaction sequence 45 (genes listed for only part of it)
Step 1: UDP-glucose <=> UDP-glucuronate. UDP-glucose + H2O + 2 NAD+ <=> UDP-glucuronate + 2 NADH + 2 H+ (R00286, EC 1.1.1.22). Catalysed by UDPglucose 6-dehydrogenase: CFSAN002069_21420.
Step 2: UDP-glucuronate <=> UDP-L-Ara4O. UDP-glucuronate + NAD+ <=> UDP-L-Ara4O + CO2 + NADH + H+ (R07658, EC 1.1.1.305). Catalysed by UDP-4-amino-4-deoxy-L-arabinose formyltransferase / UDP-glucuronic acid dehydrogenase (UDP-4-keto-hexauronic acid decarboxylating): CFSAN002069_20350.
Step 3: UDP-L-Ara4O <=> UDP-L-Ara4N. UDP-L-Ara4O + L-Glutamate <=> UDP-L-Ara4N + 2-Oxoglutarate (R07659, EC 2.6.1.87). Catalysed by UDP-4-amino-4-deoxy-L-arabinose-oxoglutarate aminotransferase: CFSAN002069_20360.
Step 4: UDP-L-Ara4N <=> UDP-L-Ara4FN. 10-Formyltetrahydrofolate + UDP-L-Ara4N <=> Tetrahydrofolate + UDP-L-Ara4FN (R07660, EC 2.1.2.13). Catalysed by UDP-4-amino-4-deoxy-L-arabinose formyltransferase / UDP-glucuronic acid dehydrogenase (UDP-4-keto-hexauronic acid decarboxylating): CFSAN002069_20350.
Step 5: UDP-L-Ara4FN <=> Undecaprenyl phosphate alpha-L-Ara4FN. UDP-L-Ara4FN + di-trans,poly-cis-Undecaprenyl phosphate <=> Undecaprenyl phosphate alpha-L-Ara4FN + UDP (R07661, EC 2.4.2.53). Catalysed by undecaprenyl-phosphate 4-deoxy-4-formamido-L-arabinose transferase: CFSAN002069_20355.
Step 6: Undecaprenyl phosphate alpha-L-Ara4FN <=> Undecaprenyl phosphate alpha-L-Ara4N. Reaction R07662.

## Reaction sequence 46
Step 1: Nitrate <=> Nitrite. Nitrite + Acceptor + H2O <=> Nitrate + Reduced acceptor (R00798, EC 1.7.99.-). Catalysed by nitrate reductase / nitrite oxidoreductase, alpha subunit: narZ (CFSAN002069_00130), narZ (CFSAN002069_01080); nitrate reductase / nitrite oxidoreductase, beta subunit: narH (CFSAN002069_00135), narH (CFSAN002069_01075); nitrate reductase gamma subunit: narI (CFSAN002069_00145), narI (CFSAN002069_01065); nitrate reductase (cytochrome): CFSAN002069_20545; nitrate reductase (cytochrome), electron transfer subunit: napB (CFSAN002069_20560). Alternatively: Nitrate + Hydroquinone <=> Nitrite + Quinone + H2O (R09497, EC 1.7.5.1). Catalysed by nitrate reductase / nitrite oxidoreductase, alpha subunit: narZ; nitrate reductase / nitrite oxidoreductase, beta subunit: narH; nitrate reductase gamma subunit: narI. Alternatively: 2 Ferrocytochrome + Nitrate <=> 2 Ferricytochrome + Nitrite + H2O (R03071, EC 1.9.6.1). Catalysed by nitrate reductase (cytochrome): CFSAN002069_20545.
Step 2: Nitrite <=> Ammonia. Ammonia + 3 NAD+ + 2 H2O <=> Nitrite + 3 NADH + 3 H+ (R00787, EC 1.7.1.15). Catalysed by nitrite reductase (NADH) large subunit: CFSAN002069_14800; nitrite reductase (NADH) small subunit: nirD (CFSAN002069_14795). Alternatively: Ammonia + 2 H2O + 6 Ferricytochrome c <=> Nitrite + 6 Ferrocytochrome c + 6 H+ (R05712, EC 1.7.2.2). Catalysed by nitrite reductase (cytochrome c-552): nrfA (CFSAN002069_10715).

## Reaction sequence 47
Step 1: L-Arginine <=> N2-Succinyl-L-arginine. Succinyl-CoA + L-Arginine <=> CoA + N2-Succinyl-L-arginine (R00832, EC 2.3.1.109). Catalysed by arginine N-succinyltransferase: CFSAN002069_02485.
Step 2: N2-Succinyl-L-arginine <=> N2-Succinyl-L-ornithine. N2-Succinyl-L-arginine + 2 H2O <=> N2-Succinyl-L-ornithine + CO2 + 2 Ammonia (R04189, EC 3.5.3.23). Catalysed by succinylarginine dihydrolase: CFSAN002069_02475.
Step 3: N2-Succinyl-L-ornithine <=> N-Succinyl-L-glutamate 5-semialdehyde. N2-Succinyl-L-ornithine + 2-Oxoglutarate <=> N-Succinyl-L-glutamate 5-semialdehyde + L-Glutamate (R04217, EC 2.6.1.81). Catalysed by succinylornithine aminotransferase: CFSAN002069_02490.
Step 4: N-Succinyl-L-glutamate 5-semialdehyde <=> N-Succinyl-L-glutamate. N-Succinyl-L-glutamate 5-semialdehyde + NAD+ + H2O <=> N-Succinyl-L-glutamate + NADH + H+ (R05049, EC 1.2.1.71). Catalysed by succinylglutamic semialdehyde dehydrogenase: astD (CFSAN002069_02480).
Step 5: N-Succinyl-L-glutamate <=> L-Glutamate. N-Succinyl-L-glutamate + H2O <=> L-Glutamate + Succinate (R00411, EC 3.5.1.96). Catalysed by succinylglutamate desuccinylase: CFSAN002069_02470.

## Reaction sequence 48
Step 1: GTP <=> (8S)-3',8-Cyclo-7,8-dihydroguanosine 5'-triphosphate. GTP + S-Adenosyl-L-methionine + Reduced acceptor <=> (8S)-3',8-Cyclo-7,8-dihydroguanosine 5'-triphosphate + 5'-Deoxyadenosine + L-Methionine + Acceptor (R09394, EC 4.1.99.22). Catalysed by GTP 3',8-cyclase: moaA (CFSAN002069_04835).
Step 2: (8S)-3',8-Cyclo-7,8-dihydroguanosine 5'-triphosphate <=> Precursor Z. (8S)-3',8-Cyclo-7,8-dihydroguanosine 5'-triphosphate + H2O <=> Precursor Z + Diphosphate (R11372, EC 4.6.1.17). Catalysed by cyclic pyranopterin monophosphate synthase: moaC (CFSAN002069_04825).
Step 3: Precursor Z <=> Molybdopterin. Precursor Z + 2 Thiocarboxy-[sulfur-carrier protein] <=> Molybdopterin + 2 Sulfur-carrier protein (R09395, EC 2.8.1.12). Catalysed by molybdopterin synthase catalytic subunit: moaE (CFSAN002069_04815).
Step 4: Molybdopterin <=> Adenylated molybdopterin. ATP + Molybdopterin <=> Diphosphate + Adenylated molybdopterin (R09726, EC 2.7.7.75). Catalysed by molybdopterin adenylyltransferase: CFSAN002069_04830; molybdopterin adenylyltransferase: mogA (CFSAN002069_09170).
Step 5: Adenylated molybdopterin <=> Molybdoenzyme molybdenum cofactor. Adenylated molybdopterin + Molybdate <=> Molybdoenzyme molybdenum cofactor + AMP + H2O (R09735, EC 2.10.1.1). Catalysed by molybdopterin molybdotransferase: CFSAN002069_04620.

## Reaction sequence 49
Step 1: D-Glucose 1-phosphate <=> CDP-glucose. CTP + D-Glucose 1-phosphate <=> Diphosphate + CDP-glucose (R00956, EC 2.7.7.33). Catalysed by glucose-1-phosphate cytidylyltransferase: CFSAN002069_21360.
Step 2: CDP-glucose <=> CDP-4-dehydro-6-deoxy-D-glucose. CDP-glucose <=> CDP-4-dehydro-6-deoxy-D-glucose + H2O (R02426, EC 4.2.1.45). Catalysed by CDP-glucose 4,6-dehydratase: CFSAN002069_21365.
Step 3: CDP-4-dehydro-6-deoxy-D-glucose <=> CDP-4-dehydro-3,6-dideoxy-D-glucose. CDP-4-dehydro-3,6-dideoxy-D-glucose + NAD+ + H2O <=> CDP-4-dehydro-6-deoxy-D-glucose + NADH + H+ (R03391, EC 1.17.1.1). Catalysed by CDP-4-dehydro-6-deoxyglucose reductase, E3: CFSAN002069_21355; CDP-4-dehydro-6-deoxyglucose reductase, E1: CFSAN002069_21370. Alternatively: CDP-4-dehydro-3,6-dideoxy-D-glucose + NADP+ + H2O <=> CDP-4-dehydro-6-deoxy-D-glucose + NADPH + H+ (R03392, EC 1.17.1.1). Catalysed by CDP-4-dehydro-6-deoxyglucose reductase, E3: CFSAN002069_21355; CDP-4-dehydro-6-deoxyglucose reductase, E1: CFSAN002069_21370.
Step 4: CDP-4-dehydro-3,6-dideoxy-D-glucose <=> CDP-abequose. CDP-4-dehydro-3,6-dideoxy-D-glucose + NADPH + H+ <=> CDP-abequose + NADP+ (R08711, EC 1.1.1.341). Catalysed by CDP-abequose synthase: CFSAN002069_21375.

## Reaction sequence 50
Step 1: IMP <=> N6-(1,2-Dicarboxyethyl)-AMP. GTP + IMP + L-Aspartate <=> GDP + Orthophosphate + N6-(1,2-Dicarboxyethyl)-AMP (R01135, EC 6.3.4.4). Catalysed by adenylosuccinate synthase: CFSAN002069_10255.
Step 2: N6-(1,2-Dicarboxyethyl)-AMP <=> AMP. N6-(1,2-Dicarboxyethyl)-AMP <=> Fumarate + AMP (R01083, EC 4.3.2.2). Catalysed by adenylosuccinate lyase: CFSAN002069_02850.
Step 3: AMP <=> ADP. ATP + AMP <=> 2 ADP (R00127, EC 2.7.4.3). Catalysed by adenylate kinase: adk (CFSAN002069_06400).
Step 4: ADP <=> ATP. ATP + NDP <=> ADP + Nucleoside triphosphate (R00331, EC 2.7.4.6). Catalysed by nucleoside-diphosphate kinase: CFSAN002069_19135.

## Reaction sequence 51
Step 1: L-Arginine <=> Agmatine. L-Arginine <=> Agmatine + CO2 (R00566, EC 4.1.1.19). Catalysed by arginine decarboxylase: CFSAN002069_10600; arginine decarboxylase: CFSAN002069_16720.
Step 2: Agmatine <=> Putrescine. Agmatine + H2O <=> Putrescine + Urea (R01157, EC 3.5.3.11). Catalysed by agmatinase: CFSAN002069_16765.
Step 3: New starting compound: S-Adenosyl-L-methionine <=> S-Adenosylmethioninamine. S-Adenosyl-L-methionine + H+ <=> S-Adenosylmethioninamine + CO2 (R00178, EC 4.1.1.50). Catalysed by S-adenosylmethionine decarboxylase: CFSAN002069_08355.
Step 4: S-Adenosylmethioninamine + Putrescine <=> Spermidine. S-Adenosylmethioninamine + Putrescine <=> 5'-Methylthioadenosine + Spermidine (R01920, EC 2.5.1.16). Catalysed by spermidine synthase: CFSAN002069_08350.

## Reaction sequence 52
Step 1: D-Ribulose 5-phosphate <=> D-Arabinose 5-phosphate. D-Arabinose 5-phosphate <=> D-Ribulose 5-phosphate (R01530, EC 5.3.1.13). Catalysed by arabinose-5-phosphate isomerase: CFSAN002069_15595.
Step 2: D-Arabinose 5-phosphate <=> 3-Deoxy-D-manno-octulosonate 8-phosphate. 3-Deoxy-D-manno-octulosonate 8-phosphate + Orthophosphate <=> Phosphoenolpyruvate + D-Arabinose 5-phosphate + H2O (R03254, EC 2.5.1.55). Catalysed by 2-dehydro-3-deoxyphosphooctonate aldolase (KDO 8-P synthase): CFSAN002069_00090.
Step 3: 3-Deoxy-D-manno-octulosonate 8-phosphate <=> 3-Deoxy-D-manno-octulosonate. 3-Deoxy-D-manno-octulosonate 8-phosphate + H2O <=> 3-Deoxy-D-manno-octulosonate + Orthophosphate (R03350, EC 3.1.3.45). Catalysed by 3-deoxy-D-manno-octulosonate 8-phosphate phosphatase (KDO 8-P phosphatase): CFSAN002069_15590.
Step 4: 3-Deoxy-D-manno-octulosonate <=> CMP-3-deoxy-D-manno-octulosonate. CTP + 3-Deoxy-D-manno-octulosonate <=> Diphosphate + CMP-3-deoxy-D-manno-octulosonate (R03351, EC 2.7.7.38). Catalysed by 3-deoxy-manno-octulosonate cytidylyltransferase (CMP-KDO synthetase): CFSAN002069_04105.

## Reaction sequence 53
Step 1: D-Ribulose 5-phosphate + Formaldehyde <=> D-arabino-Hex-3-ulose 6-phosphate (R05338, EC 4.1.2.43). Catalysed by 3-hexulose-6-phosphate synthase: CFSAN002069_18505.
Step 2: D-arabino-Hex-3-ulose 6-phosphate <=> D-Fructose 6-phosphate (R05339, EC 5.3.1.27). Catalysed by 6-phospho-3-hexuloisomerase: CFSAN002069_17050, CFSAN002069_18500.
Step 3: D-Fructose 6-phosphate <=> D-Fructose 1,6-bisphosphate. Reaction R00756 (CFSAN002069_11760, CFSAN002069_02375), as in step 3 of reaction sequence 11.
Step 4: D-Fructose 1,6-bisphosphate <=> D-Glyceraldehyde 3-phosphate. Reaction R01068 (CFSAN002069_16815, CFSAN002069_21125), as in step 4 of reaction sequence 11.

## Reaction sequence 54 (genes listed for only part of it)
Step 1: L-Histidine <=> Urocanate. L-Histidine <=> Urocanate + Ammonia (R01168, EC 4.3.1.3). Catalysed by histidine ammonia-lyase: CFSAN002069_04885.
Step 2: Urocanate <=> 4-Imidazolone-5-propanoate. 4-Imidazolone-5-propanoate <=> Urocanate + H2O (R02914, EC 4.2.1.49). Catalysed by urocanate hydratase: CFSAN002069_04890.
Step 3: 4-Imidazolone-5-propanoate <=> N-Formimino-L-glutamate. 4-Imidazolone-5-propanoate + H2O <=> N-Formimino-L-glutamate (R02288, EC 3.5.2.7). Catalysed by imidazolonepropionase: CFSAN002069_04905.
Step 4: N-Formimino-L-glutamate <=> N-Formyl-L-glutamate. Reaction R02286.
Step 5: N-Formyl-L-glutamate <=> L-Glutamate. Reaction R00525.
- Alternative to steps 4-5: N-Formimino-L-glutamate <=> L-Glutamate. N-Formimino-L-glutamate + H2O <=> L-Glutamate + Formamide (R02285, EC 3.5.3.8). Catalysed by formiminoglutamase: CFSAN002069_04900.

## Reaction sequence 55
Step 1: Sulfate <=> Adenylyl sulfate. ATP + Sulfate <=> Diphosphate + Adenylyl sulfate (R00529, EC 2.7.7.4). Catalysed by sulfate adenylyltransferase subunit 1: cysN (CFSAN002069_17600); sulfate adenylyltransferase subunit 2: CFSAN002069_17595.
Step 2: Adenylyl sulfate <=> 3'-Phosphoadenylyl sulfate. ATP + Adenylyl sulfate <=> ADP + 3'-Phosphoadenylyl sulfate (R00509, EC 2.7.1.25). Catalysed by adenylylsulfate kinase: CFSAN002069_17605.
Step 3: 3'-Phosphoadenylyl sulfate <=> Sulfite. Thioredoxin + 3'-Phosphoadenylyl sulfate <=> Thioredoxin disulfide + Sulfite + Adenosine 3',5'-bisphosphate (R02021, EC 1.8.4.8). Catalysed by phosphoadenosine phosphosulfate reductase: CFSAN002069_17540.
Step 4: Sulfite <=> Hydrogen sulfide. Hydrogen sulfide + 3 NADP+ + 3 H2O <=> Sulfite + 3 NADPH + 3 H+ (R00858, EC 1.8.1.2). Catalysed by sulfite reductase (NADPH) flavoprotein alpha-component: cysJ (CFSAN002069_17530); sulfite reductase (NADPH) hemoprotein beta-component: CFSAN002069_17535; anaerobic sulfite reductase subunit B: CFSAN002069_19020.

This pathway is Metabolic pathways - Salmonella enterica subsp. enterica serovar Heidelberg CFSAN002069.
KEGG pathway senh01100
